A KEGG organism pathway
Organism: Chlamydia trachomatis L2b/Canada2 (Prokaryotes > Bacteria > Chlamydiota > Chlamydia)
The steps and any description are KEGG's general ones. This genome's genes are matched to them by orthology.

[Reactions]
* Sulfite <=> Hydrogen sulfide. Hydrogen sulfide + 3 NADP+ + 3 H2O <=> Sulfite + 3 NADPH + 3 H+ (R00858, EC 1.8.1.2). Catalysed by sulfite reductase (NADPH) flavoprotein alpha-component: L2BCAN2_00454.
* 3'-Phosphoadenylyl sulfate => Adenylyl sulfate. 3'-Phosphoadenylyl sulfate + H2O <=> Adenylyl sulfate + Orthophosphate (R00508, EC 3.1.3.7). Catalysed by 3'(2'), 5'-bisphosphate nucleotidase: L2BCAN2_00821.

The pathway described above: Sulfur metabolism - Chlamydia trachomatis L2b/Canada2
KEGG pathway ctln00920
Class: Metabolism > Energy metabolism
